A KEGG organism pathway
Organism: Mycoplasmopsis gallinacea (Prokaryotes > Bacteria > Mycoplasmatota > Mycoplasmopsis)
The steps and any description are KEGG's general ones. This genome's genes are matched to them by orthology.
Only part of this genome's gene assignments is listed here.

[Reactions]
  1-Hydroxymethylnaphthalene => 1-Naphthaldehyde. 1-Hydroxymethylnaphthalene + NAD+ <=> 1-Naphthaldehyde + NADH + H+ (R06917, EC 1.1.1.1). Catalysed by alcohol dehydrogenase, propanol-preferring: VO56_01410.
  (2-Naphthyl)methanol => 2-Naphthaldehyde. (2-Naphthyl)methanol + NAD+ <=> 2-Naphthaldehyde + NADH + H+ (R06927, EC 1.1.1.1). Catalysed by alcohol dehydrogenase, propanol-preferring: VO56_01410.

The pathway described above: Degradation of aromatic compounds - Mycoplasmopsis gallinacea
KEGG pathway mgb01220
Class: Pathway map
